Metabolic pathways - Terrisporobacter glycolicus (part 3 of 5)
KEGG pathway tgc01100
Organism: Terrisporobacter glycolicus (Prokaryotes > Bacteria > Clostridia > Terrisporobacter)
Genes are placed on KEGG's reference pathway by orthology. The organism may not use every step.
Only part of this genome's gene assignments is listed here.

Pimeloyl-ACP biosynthesis, BioC-BioH pathway, malonyl-ACP => pimeloyl-ACP (module M00572, partly present):
Step 4: 3-Hydroxyglutaryl-[acp] methyl ester <=> Enoylglutaryl-[acp] methyl ester. 3-Hydroxyglutaryl-[acp] methyl ester <=> Enoylglutaryl-[acp] methyl ester + H2O (R10117, EC 4.2.1.59). Catalysed by 3-hydroxyacyl-[acyl-carrier-protein] dehydratase: fabZ.
Step 5: Enoylglutaryl-[acp] methyl ester <=> Glutaryl-[acp] methyl ester. Reaction R10118.
Step 6: Glutaryl-[acp] methyl ester <=> 3-Ketopimeloyl-[acp] methyl ester. Glutaryl-[acp] methyl ester + Malonyl-[acyl-carrier protein] <=> 3-Ketopimeloyl-[acp] methyl ester + CO2 + Acyl-carrier protein (R10119, EC 2.3.1.179). Catalysed by 3-oxoacyl-[acyl-carrier-protein] synthase II: fabF.
Step 7: 3-Ketopimeloyl-[acp] methyl ester <=> 3-Hydroxypimeloyl-[acp] methyl ester. 3-Ketopimeloyl-[acp] methyl ester + NADPH + H+ <=> 3-Hydroxypimeloyl-[acp] methyl ester + NADP+ (R10120, EC 1.1.1.100). Catalysed by 3-oxoacyl-[acyl-carrier protein] reductase: fabG, L0P85_15495.
Step 8: 3-Hydroxypimeloyl-[acp] methyl ester <=> Enoylpimeloyl-[acp] methyl ester. 3-Hydroxypimeloyl-[acp] methyl ester <=> Enoylpimeloyl-[acp] methyl ester + H2O (R10121, EC 4.2.1.59). Catalysed by 3-hydroxyacyl-[acyl-carrier-protein] dehydratase: fabZ.
Step 9: Enoylpimeloyl-[acp] methyl ester <=> Pimeloyl-[acyl-carrier protein] methyl ester. Reaction R10122.
Step 10: Pimeloyl-[acyl-carrier protein] methyl ester <=> Pimeloyl-[acyl-carrier protein]. Reaction R09725.

Cobalamin biosynthesis, aerobic, uroporphyrinogen III => precorrin 2 => cobyrinate a,c-diamide (module M00925, partly present):
Step 1: Uroporphyrinogen III <=> Precorrin 2. Reaction R03194 (cobA), as in step 1 of module M00924.
Step 2: Precorrin 2 <=> Precorrin 3A. Reaction R03948.
Step 3: Precorrin 3A <=> Precorrin 3B. Reaction R05217.
Step 4: Precorrin 3B <=> Precorrin 4. S-Adenosyl-L-methionine + Precorrin 3B <=> S-Adenosyl-L-homocysteine + Precorrin 4 (R05180, EC 2.1.1.131). Catalysed by precorrin-3B C17-methyltransferase / cobalt-factor III methyltransferase: cobJ.
Step 5: Precorrin 4 <=> Precorrin 5. S-Adenosyl-L-methionine + Precorrin 4 <=> S-Adenosyl-L-homocysteine + Precorrin 5 (R05181, EC 2.1.1.133). Catalysed by precorrin-4/cobalt-precorrin-4 C11-methyltransferase: L0P85_02400.
Step 6: Precorrin 5 <=> Precorrin 6X. Reaction R05219.
Step 7: Precorrin 6X <=> Precorrin 6Y. Precorrin 6Y + NADP+ <=> Precorrin 6X + NADPH + H+ (R05150, EC 1.3.1.54). Catalysed by precorrin-6A/cobalt-precorrin-6A reductase: cobK.
Step 8: Precorrin 6Y <=> Precorrin 8X. Reaction R05149.
Step 9: Precorrin 8X <=> Hydrogenobyrinate (R05177, EC 5.4.99.61). Catalysed by precorrin-8X/cobalt-precorrin-8 methylmutase: L0P85_02380.
Step 10: Hydrogenobyrinate <=> Hydrogenobyrinate a,c diamide. Hydrogenobyrinate + 2 L-Glutamine + 2 ATP + 2 H2O <=> Hydrogenobyrinate a,c diamide + 2 Orthophosphate + 2 L-Glutamate + 2 ADP (R05224, EC 6.3.5.9). Catalysed by cobyrinic acid a,c-diamide synthase: L0P85_02360.
Step 11: Hydrogenobyrinate a,c diamide <=> Cob(II)yrinate a,c diamide. Reaction R05227.

Thiamine biosynthesis, prokaryotes, AIR (+ DXP/tyrosine) => TMP/TPP (module M00127, partly present):
Step 1: Sulfur-carrier protein <=> Adenylyl-[sulfur-carrier protein]. Reaction R07459.
Step 2: Adenylyl-[sulfur-carrier protein] <=> Thiocarboxy-[sulfur-carrier protein]. [Enzyme]-S-sulfanylcysteine + Adenylyl-[sulfur-carrier protein] + Reduced acceptor <=> AMP + Thiocarboxy-[sulfur-carrier protein] + [Enzyme]-cysteine + Acceptor (R07461, EC 2.8.1.4). Catalysed by tRNA uracil 4-sulfurtransferase: thiI (L0P85_16765).
Step 3: New starting compound: L-Tyrosine <=> Iminoglycine. L-Tyrosine + S-Adenosyl-L-methionine + Reduced acceptor <=> Iminoglycine + 4-Cresol + 5'-Deoxyadenosine + L-Methionine + Acceptor (R10246, EC 4.1.99.19). Catalysed by 2-iminoacetate synthase: hydG (L0P85_02470).
Step 4: 1-Deoxy-D-xylulose 5-phosphate + Iminoglycine + Thiocarboxy-[sulfur-carrier protein] <=> 2-[(2R,5Z)-2-Carboxy-4-methylthiazol-5(2H)-ylidene]ethyl phosphate. Reaction R10247.
Step 5: 2-[(2R,5Z)-2-Carboxy-4-methylthiazol-5(2H)-ylidene]ethyl phosphate <=> 2-(2-Carboxy-4-methylthiazol-5-yl)ethyl phosphate. Reaction R09977.
Step 6: New starting compound: Aminoimidazole ribotide <=> 4-Amino-2-methyl-5-(phosphooxymethyl)pyrimidine. Aminoimidazole ribotide + S-Adenosyl-L-methionine <=> 4-Amino-2-methyl-5-(phosphooxymethyl)pyrimidine + 5'-Deoxyadenosine + L-Methionine + Formate + CO (R03472, EC 4.1.99.17). Catalysed by phosphomethylpyrimidine synthase: thiC (L0P85_13740).
Step 7: 4-Amino-2-methyl-5-(phosphooxymethyl)pyrimidine <=> 4-Amino-5-hydroxymethyl-2-methylpyrimidine diphosphate. Reaction R04509 (thiD), as in step 3 of module M00899.
Step 8: 4-Amino-5-hydroxymethyl-2-methylpyrimidine diphosphate + 2-(2-Carboxy-4-methylthiazol-5-yl)ethyl phosphate <=> Thiamin monophosphate. 4-Amino-5-hydroxymethyl-2-methylpyrimidine diphosphate + 2-(2-Carboxy-4-methylthiazol-5-yl)ethyl phosphate <=> Thiamin monophosphate + Diphosphate + CO2 (R10712, EC 2.5.1.3). Catalysed by thiamine-phosphate pyrophosphorylase: thiE.
Step 9: Thiamin monophosphate <=> Thiamin diphosphate. Reaction R00617.

De novo pyrimidine biosynthesis, glutamine (+ PRPP) => UMP (module M00051, partly present):
Step 1: L-Glutamine <=> Carbamoyl phosphate. Reaction R00575.
Step 2: Carbamoyl phosphate <=> N-Carbamoyl-L-aspartate. Carbamoyl phosphate + L-Aspartate <=> Orthophosphate + N-Carbamoyl-L-aspartate (R01397, EC 2.1.3.2). Catalysed by aspartate carbamoyltransferase catalytic subunit: pyrB (L0P85_17560).
Step 3: N-Carbamoyl-L-aspartate <=> (S)-Dihydroorotate. (S)-Dihydroorotate + H2O <=> N-Carbamoyl-L-aspartate (R01993, EC 3.5.2.3). Catalysed by dihydroorotase: L0P85_11710.
Step 4: (S)-Dihydroorotate <=> Orotate. (S)-Dihydroorotate + NAD+ <=> Orotate + H+ + NADH (R01869, EC 1.3.1.14). Catalysed by dihydroorotate dehydrogenase (NAD+) catalytic subunit: L0P85_17550.
Step 5: Orotate + 5-Phospho-alpha-D-ribose 1-diphosphate <=> Orotidine 5'-phosphate. Orotidine 5'-phosphate + Diphosphate <=> Orotate + 5-Phospho-alpha-D-ribose 1-diphosphate (R01870, EC 2.4.2.10). Catalysed by orotate phosphoribosyltransferase: pyrE (L0P85_17545).
Step 6: Orotidine 5'-phosphate <=> UMP. Orotidine 5'-phosphate <=> UMP + CO2 (R00965, EC 4.1.1.23). Catalysed by orotidine-5'-phosphate decarboxylase: pyrF (L0P85_18090).

Siroheme biosynthesis, glutamyl-tRNA => siroheme (module M00846, partly present):
Step 1: L-Glutamyl-tRNA(Glu) <=> (S)-4-Amino-5-oxopentanoate. Reaction R04109.
Step 2: (S)-4-Amino-5-oxopentanoate <=> 5-Aminolevulinate. Reaction R02272.
Step 3: 5-Aminolevulinate <=> Porphobilinogen. 2 5-Aminolevulinate <=> Porphobilinogen + 2 H2O (R00036, EC 4.2.1.24). Catalysed by porphobilinogen synthase: hemB (L0P85_02440).
Step 4: Porphobilinogen <=> Hydroxymethylbilane. 4 Porphobilinogen + H2O <=> Hydroxymethylbilane + 4 Ammonia (R00084, EC 2.5.1.61). Catalysed by hydroxymethylbilane synthase: hemC (L0P85_02430).
Step 5: Hydroxymethylbilane <=> Uroporphyrinogen III. Hydroxymethylbilane <=> Uroporphyrinogen III + H2O (R03165, EC 4.2.1.75). Catalysed by uroporphyrinogen III methyltransferase / synthase: cobA.
Step 6: Uroporphyrinogen III <=> Precorrin 2. Reaction R03194 (cobA), as in step 1 of module M00924.
Step 7: Precorrin 2 <=> Sirohydrochlorin. Reaction R03947 (L0P85_02450), as in step 2 of module M00924.
Step 8: Sirohydrochlorin <=> Siroheme. Reaction R02864.

Guanine ribonucleotide biosynthesis, IMP => GDP,GTP (module M00050, partly present):
Step 1: IMP <=> Xanthosine 5'-phosphate. IMP + NAD+ + H2O <=> Xanthosine 5'-phosphate + NADH + H+ (R01130, EC 1.1.1.205). Catalysed by IMP dehydrogenase: guaB (L0P85_17505).
Step 2: Xanthosine 5'-phosphate <=> GMP. ATP + Xanthosine 5'-phosphate + Ammonia <=> AMP + Diphosphate + GMP (R01230, EC 6.3.5.2). Catalysed by GMP synthase (glutamine-hydrolysing): guaA (L0P85_17500). Alternatively: ATP + Xanthosine 5'-phosphate + L-Glutamine + H2O <=> AMP + Diphosphate + GMP + L-Glutamate (R01231, EC 6.3.5.2). Catalysed by GMP synthase (glutamine-hydrolysing): guaA.
Step 3: GMP <=> GDP. ATP + GMP <=> ADP + GDP (R00332, EC 2.7.4.8). Catalysed by guanylate kinase: gmk (L0P85_13365).
Step 4: GDP <=> GTP. Reaction R00330.

Deoxyribonucleotide biosynthesis, ADP/GDP/CDP/UDP => dATP/dGTP/dCTP/dUTP (module M00053, partly present):
Step 1: ADP <=> dADP. dADP + Thioredoxin disulfide + H2O <=> Thioredoxin + ADP (R02017, EC 1.17.4.1). Catalysed by ribonucleoside-diphosphate reductase alpha chain: L0P85_05880, nrdE (L0P85_09370); ribonucleoside-diphosphate reductase beta chain: nrdF (L0P85_09375).
Step 2: dADP <=> dATP. Reaction R01137.
Step 3: New starting compound: GDP <=> dGDP. dGDP + Thioredoxin disulfide + H2O <=> GDP + Thioredoxin (R02019, EC 1.17.4.1). Catalysed by ribonucleoside-diphosphate reductase alpha chain: L0P85_05880, nrdE; ribonucleoside-diphosphate reductase beta chain: nrdF.
Step 4: dGDP <=> dGTP. Reaction R01857.
Step 5: New starting compound: CDP <=> dCDP. dCDP + Thioredoxin disulfide + H2O <=> Thioredoxin + CDP (R02024, EC 1.17.4.1). Catalysed by ribonucleoside-diphosphate reductase alpha chain: L0P85_05880, nrdE; ribonucleoside-diphosphate reductase beta chain: nrdF.
Step 6: dCDP <=> dCTP. Reaction R02326.
Step 7: New starting compound: UDP <=> dUDP. dUDP + Thioredoxin disulfide + H2O <=> Thioredoxin + UDP (R02018, EC 1.17.4.1). Catalysed by ribonucleoside-diphosphate reductase alpha chain: L0P85_05880, nrdE; ribonucleoside-diphosphate reductase beta chain: nrdF.
Step 8: dUDP <=> dUTP. Reaction R02331.

Molybdenum cofactor biosynthesis, GTP => molybdenum cofactor (module M00880, partly present):
Step 1: GTP <=> (8S)-3',8-Cyclo-7,8-dihydroguanosine 5'-triphosphate. GTP + S-Adenosyl-L-methionine + Reduced acceptor <=> (8S)-3',8-Cyclo-7,8-dihydroguanosine 5'-triphosphate + 5'-Deoxyadenosine + L-Methionine + Acceptor (R09394, EC 4.1.99.22). Catalysed by GTP 3',8-cyclase: moaA (L0P85_00590), moaA (L0P85_10630).
Step 2: (8S)-3',8-Cyclo-7,8-dihydroguanosine 5'-triphosphate <=> Precursor Z. (8S)-3',8-Cyclo-7,8-dihydroguanosine 5'-triphosphate + H2O <=> Precursor Z + Diphosphate (R11372, EC 4.6.1.17). Catalysed by cyclic pyranopterin monophosphate synthase: moaC (L0P85_05645).
Step 3: Precursor Z <=> Molybdopterin. Reaction R09395.
Step 4: Molybdopterin <=> Adenylated molybdopterin. ATP + Molybdopterin <=> Diphosphate + Adenylated molybdopterin (R09726, EC 2.7.7.75). Catalysed by molybdopterin adenylyltransferase: L0P85_00600.
Step 5: Adenylated molybdopterin <=> Molybdoenzyme molybdenum cofactor. Adenylated molybdopterin + Molybdate <=> Molybdoenzyme molybdenum cofactor + AMP + H2O (R09735, EC 2.10.1.1). Catalysed by molybdopterin molybdotransferase: L0P85_00580.

Adenine ribonucleotide degradation, AMP => Urate (module M00958, partly present):
Step 1: AMP <=> IMP. Reaction R00181.
Step 2: IMP <=> Inosine. IMP + H2O <=> Inosine + Orthophosphate (R01126, EC 3.1.3.5). Catalysed by 5'/3'-nucleotidase: surE (L0P85_05410).
Step 3: From the substrate of step 1: AMP <=> Adenosine. AMP + H2O <=> Adenosine + Orthophosphate (R00183, EC 3.1.3.5). Catalysed by 5'/3'-nucleotidase: surE.
Step 4: Adenosine <=> Inosine. Adenosine + H2O <=> Inosine + Ammonia (R01560, EC 3.5.4.4). Catalysed by adenosine deaminase: add (L0P85_08385); purine-nucleoside/S-methyl-5'-thioadenosine phosphorylase / adenosine deaminase: pgeF.
Step 5: Inosine <=> Hypoxanthine. Inosine + Orthophosphate <=> Hypoxanthine + alpha-D-Ribose 1-phosphate (R01863, EC 2.4.2.1). Catalysed by purine-nucleoside phosphorylase: L0P85_05020; purine-nucleoside phosphorylase: deoD (L0P85_09670); purine-nucleoside/S-methyl-5'-thioadenosine phosphorylase / adenosine deaminase: pgeF; purine/pyrimidine-nucleoside phosphorylase: L0P85_07760.
Step 6: Hypoxanthine <=> Xanthine. Reaction R01768 or R01769.
Step 7: Xanthine <=> Urate. Reaction R02103 or R02107.

Phenylalanine biosynthesis, chorismate => phenylpyruvate => phenylalanine (module M00024, partly present):
Step 1: Chorismate <=> Prephenate. Reaction R01715 (pheA), as in step 1 of module M00025.
Step 2: Prephenate <=> Phenylpyruvate. Prephenate <=> Phenylpyruvate + H2O + CO2 (R01373, EC 4.2.1.51). Catalysed by chorismate mutase / prephenate dehydratase: pheA.
Step 3: Phenylpyruvate <=> L-Phenylalanine. L-Phenylalanine + 2-Oxoglutarate <=> Phenylpyruvate + L-Glutamate (R00694, EC 2.6.1.1, 2.6.1.57, 2.6.1.9). Catalysed by aspartate aminotransferase: L0P85_05260, L0P85_12375, L0P85_17930; histidinol-phosphate aminotransferase: hisC; aromatic-amino-acid transaminase: L0P85_16150.

C10-C20 isoprenoid biosynthesis, bacteria (module M00364, partly present):
Step 1: Dimethylallyl diphosphate + Isopentenyl diphosphate <=> Geranyl diphosphate. Dimethylallyl diphosphate + Isopentenyl diphosphate <=> Diphosphate + Geranyl diphosphate (R01658, EC 2.5.1.1). Catalysed by geranylgeranyl diphosphate synthase, type II: L0P85_13140.
Step 2: Geranyl diphosphate + Isopentenyl diphosphate <=> trans,trans-Farnesyl diphosphate. Geranyl diphosphate + Isopentenyl diphosphate <=> Diphosphate + trans,trans-Farnesyl diphosphate (R02003, EC 2.5.1.10). Catalysed by geranylgeranyl diphosphate synthase, type II: L0P85_13140.
Step 3: trans,trans-Farnesyl diphosphate + Isopentenyl diphosphate <=> Geranylgeranyl diphosphate. trans,trans-Farnesyl diphosphate + Isopentenyl diphosphate <=> Diphosphate + Geranylgeranyl diphosphate (R02061, EC 2.5.1.29). Catalysed by geranylgeranyl diphosphate synthase, type II: L0P85_13140.

Urea cycle (module M00029, partly present):
Step 1: Ammonia <=> Carbamoyl phosphate. Reaction R00149.
Step 2: Carbamoyl phosphate + L-Ornithine <=> L-Citrulline. Reaction R01398.
Step 3: L-Citrulline + L-Aspartate <=> N-(L-Arginino)succinate. ATP + L-Citrulline + L-Aspartate <=> AMP + Diphosphate + N-(L-Arginino)succinate (R01954, EC 6.3.4.5). Catalysed by argininosuccinate synthase: L0P85_09495.
Step 4: N-(L-Arginino)succinate <=> L-Arginine + Fumarate. N-(L-Arginino)succinate <=> Fumarate + L-Arginine (R01086, EC 4.3.2.1). Catalysed by argininosuccinate lyase: argH (L0P85_14705).
Step 5: L-Arginine <=> L-Ornithine + Urea. L-Arginine + H2O <=> L-Ornithine + Urea (R00551, EC 3.5.3.1). Catalysed by arginase: L0P85_07940.

Adenine ribonucleotide biosynthesis, IMP => ADP,ATP (module M00049, partly present):
Step 1: IMP <=> N6-(1,2-Dicarboxyethyl)-AMP. GTP + IMP + L-Aspartate <=> GDP + Orthophosphate + N6-(1,2-Dicarboxyethyl)-AMP (R01135, EC 6.3.4.4). Catalysed by adenylosuccinate synthase: L0P85_18255.
Step 2: N6-(1,2-Dicarboxyethyl)-AMP <=> AMP. N6-(1,2-Dicarboxyethyl)-AMP <=> Fumarate + AMP (R01083, EC 4.3.2.2). Catalysed by adenylosuccinate lyase: purB.
Step 3: AMP <=> ADP. ATP + AMP <=> 2 ADP (R00127, EC 2.7.4.3). Catalysed by adenylate kinase: L0P85_19075.
Step 4: ADP <=> ATP. Reaction R00331.

Histidine degradation, histidine => N-formiminoglutamate => glutamate (module M00045, partly present):
Step 1: L-Histidine <=> Urocanate. Reaction R01168.
Step 2: Urocanate <=> 4-Imidazolone-5-propanoate. 4-Imidazolone-5-propanoate <=> Urocanate + H2O (R02914, EC 4.2.1.49). Catalysed by urocanate hydratase: L0P85_15100.
Step 3: 4-Imidazolone-5-propanoate <=> N-Formimino-L-glutamate. 4-Imidazolone-5-propanoate + H2O <=> N-Formimino-L-glutamate (R02288, EC 3.5.2.7). Catalysed by imidazolonepropionase: hutI (L0P85_15090).
Step 4: N-Formimino-L-glutamate <=> N-Formyl-L-glutamate. Reaction R02286.
Step 5: N-Formyl-L-glutamate <=> L-Glutamate. Reaction R00525.
- Alternative to steps 4-5: N-Formimino-L-glutamate <=> L-Glutamate. 5-Formiminotetrahydrofolate + L-Glutamate <=> Tetrahydrofolate + N-Formimino-L-glutamate (R02287, EC 2.1.2.5). Catalysed by glutamate formiminotransferase / 5-formyltetrahydrofolate cyclo-ligase: L0P85_09005, ftcD (L0P85_15095).

Glycine cleavage system (module M00621, partly present):
Step 1: Glycine + Lipoylprotein <=> [Protein]-S8-aminomethyldihydrolipoyllysine + CO2 (R03425, EC 1.4.4.2). Catalysed by glycine cleavage system P protein (glycine dehydrogenase) subunit 1: gcvPA (L0P85_02225); glycine cleavage system P protein (glycine dehydrogenase) subunit 2: gcvPB (L0P85_02230).
Step 2: [Protein]-S8-aminomethyldihydrolipoyllysine + Tetrahydrofolate <=> Dihydrolipoylprotein + 5,10-Methylenetetrahydrofolate + Ammonia. Reaction R04125.
Step 3: Dihydrolipoylprotein <=> Lipoylprotein. Dihydrolipoylprotein + NAD+ <=> Lipoylprotein + NADH + H+ (R03815, EC 1.8.1.4). Catalysed by dihydrolipoyl dehydrogenase: lpdA.
Step 4: From the substrate of step 2: Glycine + Tetrahydrofolate <=> Ammonia + 5,10-Methylenetetrahydrofolate. Glycine + Tetrahydrofolate + NAD+ <=> 5,10-Methylenetetrahydrofolate + Ammonia + CO2 + NADH + H+ (R01221, EC 1.4.1.27). Catalysed by glycine cleavage system P protein (glycine dehydrogenase) subunit 1: gcvPA; glycine cleavage system P protein (glycine dehydrogenase) subunit 2: gcvPB; dihydrolipoyl dehydrogenase: lpdA; glycine cleavage system H protein: gcvH (L0P85_16860).

Galactose degradation, Leloir pathway, galactose => alpha-D-glucose-1P (module M00632, partly present):
Step 1: D-Galactose <=> alpha-D-Galactose (R10619, EC 5.1.3.3). Catalysed by aldose 1-epimerase: L0P85_15195.
Step 2: alpha-D-Galactose <=> alpha-D-Galactose 1-phosphate. Reaction R01092.
Step 3: alpha-D-Galactose 1-phosphate + UDP-glucose <=> UDP-alpha-D-galactose + D-Glucose 1-phosphate. UDP-glucose + alpha-D-Galactose 1-phosphate <=> D-Glucose 1-phosphate + UDP-alpha-D-galactose (R00955, EC 2.7.7.12). Catalysed by UDPglucose--hexose-1-phosphate uridylyltransferase: L0P85_12370.
Step 4: UDP-alpha-D-galactose <=> UDP-glucose. UDP-glucose <=> UDP-alpha-D-galactose (R00291, EC 5.1.3.2). Catalysed by UDP-glucose 4-epimerase: galE (L0P85_03970).

Cysteine biosynthesis, methionine => cysteine (module M00609, partly present):
Step 1: L-Methionine <=> S-Adenosyl-L-methionine. Reaction R00177 (metK), as in step 1 of module M00034.
Step 2: S-Adenosyl-L-methionine <=> S-Adenosyl-L-homocysteine. Reaction R10404.
Step 3: S-Adenosyl-L-homocysteine <=> S-Ribosyl-L-homocysteine. S-Adenosyl-L-homocysteine + H2O <=> S-Ribosyl-L-homocysteine + Adenine (R00194, EC 3.2.2.9). Catalysed by adenosylhomocysteine nucleosidase: L0P85_13430.
Step 4: S-Ribosyl-L-homocysteine <=> L-Homocysteine. S-Ribosyl-L-homocysteine <=> (S)-4,5-Dihydroxypentane-2,3-dione + L-Homocysteine (R01291, EC 4.4.1.21). Catalysed by S-ribosylhomocysteine lyase: L0P85_18115.
Step 5: L-Homocysteine <=> L-Cystathionine. Reaction R10305.
Step 6: L-Cystathionine <=> L-Cysteine. Reaction R01001.

Pyrimidine deoxyribonucleotide biosynthesis, UDP => dTTP (module M00938, partly present):
Step 1: UDP <=> dUDP. Reaction R02018 (L0P85_05880, nrdE, nrdF), as in step 7 of module M00053.
Step 2: dUDP <=> dUTP. Reaction R02331.
Step 3: dUTP <=> dUMP. dUTP + H2O <=> dUMP + Diphosphate (R02100, EC 3.6.1.23). Catalysed by dUTP diphosphatase: L0P85_14380.
Step 4: dUMP <=> dTMP. 5,10-Methylenetetrahydrofolate + dUMP + NADPH + H+ <=> Tetrahydrofolate + dTMP + NADP+ (R06613, EC 2.1.1.148). Catalysed by thymidylate synthase (FAD): thyX (L0P85_16435), thyX (L0P85_18875).
Step 5: dTMP <=> dTDP. Reaction R02094.
Step 6: dTDP <=> dTTP. Reaction R02093.

Serine biosynthesis, glycerate-3P => serine (module M00020, partly present):
Step 1: 3-Phospho-D-glycerate <=> 3-Phosphonooxypyruvate. 3-Phospho-D-glycerate + NAD+ <=> 3-Phosphonooxypyruvate + NADH + H+ (R01513, EC 1.1.1.95). Catalysed by D-3-phosphoglycerate dehydrogenase / 2-oxoglutarate reductase: L0P85_02935.
Step 2: 3-Phosphonooxypyruvate <=> O-Phospho-L-serine. Reaction R04173.
Step 3: O-Phospho-L-serine <=> L-Serine. O-Phospho-L-serine + H2O <=> L-Serine + Orthophosphate (R00582, EC 3.1.3.3). Catalysed by phosphoserine phosphatase: L0P85_09540.

Propanoyl-CoA metabolism, propanoyl-CoA => succinyl-CoA (module M00741, partly present):
Step 1: Propanoyl-CoA <=> (S)-Methylmalonyl-CoA. Reaction R01859.
Step 2: (S)-Methylmalonyl-CoA <=> (R)-Methylmalonyl-CoA. (R)-Methylmalonyl-CoA <=> (S)-Methylmalonyl-CoA (R02765, EC 5.1.99.1). Catalysed by methylmalonyl-CoA/ethylmalonyl-CoA epimerase: mce (L0P85_02140).
Step 3: (R)-Methylmalonyl-CoA <=> Succinyl-CoA (R00833, EC 5.4.99.2). Catalysed by methylmalonyl-CoA mutase, N-terminal domain: L0P85_02125; methylmalonyl-CoA mutase, C-terminal domain: L0P85_02130.

Glycogen degradation, glycogen => glucose-6P (module M00855, partly present):
Step 1: Starch <=> D-Glucose 1-phosphate. Starch + Orthophosphate <=> Amylose + D-Glucose 1-phosphate (R02111, EC 2.4.1.1). Catalysed by glycogen phosphorylase: L0P85_16185; 4-alpha-glucanotransferase: malQ (L0P85_18485).
Step 2: D-Glucose 1-phosphate <=> D-Glucose 6-phosphate (R08639, EC 5.4.2.2). Catalysed by phosphoglucomutase: L0P85_07490.

dTDP-L-Rha biosynthesis, Glc-1P => dTDP-L-Rha (module M00793, partly present):
Step 1: D-Glucose 1-phosphate <=> dTDP-glucose. dTTP + D-Glucose 1-phosphate <=> Diphosphate + dTDP-glucose (R02328, EC 2.7.7.24). Catalysed by glucose-1-phosphate thymidylyltransferase: rfbA (L0P85_04610).
Step 2: dTDP-glucose <=> dTDP-4-oxo-6-deoxy-D-glucose. dTDP-glucose <=> dTDP-4-oxo-6-deoxy-D-glucose + H2O (R06513, EC 4.2.1.46). Catalysed by dTDP-glucose 4,6-dehydratase: rfbB (L0P85_04615).
Step 3: dTDP-4-oxo-6-deoxy-D-glucose <=> dTDP-4-dehydro-beta-L-rhamnose. Reaction R06514.
Step 4: dTDP-4-dehydro-beta-L-rhamnose <=> dTDP-L-rhamnose. Reaction R02777.

Lipoic acid biosynthesis, plants and bacteria, octanoyl-ACP => dihydrolipoyl-E2/H (module M00881, partly present):
Step 1: Octanoyl-[acp] <=> [Lipoyl-carrier protein E2]-N6-octanoyl-L-lysine. Reaction R12427.
Step 2: [Lipoyl-carrier protein E2]-N6-octanoyl-L-lysine <=> Enzyme N6-(dihydrolipoyl)lysine. [Lipoyl-carrier protein E2]-N6-octanoyl-L-lysine + [Fe-S] cluster scaffold protein carrying a [4Fe-4S]2+ cluster + 2 S-Adenosyl-L-methionine + 2 Reduced [2Fe-2S] ferredoxin + 8 H+ <=> Enzyme N6-(dihydrolipoyl)lysine + [Fe-S] cluster scaffold protein + 2 Hydrogen sulfide + 4 Fe2+ + 2 L-Methionine + 2 5'-Deoxyadenosine + 2 Oxidized [2Fe-2S] ferredoxin (R12423, EC 2.8.1.8). Catalysed by lipoyl synthase: lipA (L0P85_05435).
Step 3: From the substrate of step 1: Octanoyl-[acp] <=> [Glycine cleavage system H]-N6-octanoyl-L-lysine. Reaction R12428.
Step 4: [Glycine cleavage system H]-N6-octanoyl-L-lysine <=> Dihydrolipoylprotein. [Glycine cleavage system H]-N6-octanoyl-L-lysine + [Fe-S] cluster scaffold protein carrying a [4Fe-4S]2+ cluster + 2 S-Adenosyl-L-methionine + 2 Reduced [2Fe-2S] ferredoxin + 8 H+ <=> Dihydrolipoylprotein + [Fe-S] cluster scaffold protein + 2 Hydrogen sulfide + 4 Fe2+ + 2 L-Methionine + 2 5'-Deoxyadenosine + 2 Oxidized [2Fe-2S] ferredoxin (R12424, EC 2.8.1.8). Catalysed by lipoyl synthase: lipA.

Guanine ribonucleotide degradation, GMP => Urate (module M00959, partly present):
Step 1: GMP <=> Guanosine. GMP + H2O <=> Guanosine + Orthophosphate (R01227, EC 3.1.3.5). Catalysed by 5'/3'-nucleotidase: surE.
Step 2: Guanosine <=> Guanine. Guanosine + Orthophosphate <=> Guanine + alpha-D-Ribose 1-phosphate (R02147, EC 2.4.2.1). Catalysed by purine-nucleoside phosphorylase: L0P85_05020; purine-nucleoside phosphorylase: deoD; purine-nucleoside/S-methyl-5'-thioadenosine phosphorylase / adenosine deaminase: pgeF; purine/pyrimidine-nucleoside phosphorylase: L0P85_07760.
Step 3: Guanine <=> Xanthine. Reaction R01676.
Step 4: Xanthine <=> Urate. Reaction R02103 or R02107.

Further reactions:
- Hexanoyl-CoA <=> trans-Hex-2-enoyl-CoA. Hexanoyl-CoA + FAD <=> trans-Hex-2-enoyl-CoA + FADH2 (R04751, EC 1.3.8.1). Catalysed by butyryl-CoA dehydrogenase: L0P85_01270.
- 3-Oxohexanoyl-CoA <=> Butanoyl-CoA + Acetyl-CoA. Acetyl-CoA + Butanoyl-CoA <=> CoA + 3-Oxohexanoyl-CoA (R01177, EC 2.3.1.9). Catalysed by acetyl-CoA C-acetyltransferase: L0P85_15490.
- Butanoyl-CoA <=> Crotonoyl-CoA. Butanoyl-CoA + FAD <=> FADH2 + Crotonoyl-CoA (R01175, EC 1.3.8.1). Catalysed by butyryl-CoA dehydrogenase: L0P85_01270.
- Acetoacetyl-CoA <=> Acetyl-CoA. 2 Acetyl-CoA <=> CoA + Acetoacetyl-CoA (R00238, EC 2.3.1.9). Catalysed by acetyl-CoA C-acetyltransferase: L0P85_15490.
- 2-Hydroxymuconate <=> gamma-Oxalocrotonate (R03966, EC 5.3.2.6). Catalysed by 4-oxalocrotonate tautomerase: L0P85_10115.
- Acetaldehyde <=> Acetyl-CoA. Acetaldehyde + CoA + NAD+ <=> Acetyl-CoA + NADH + H+ (R00228, EC 1.2.1.10). Catalysed by acetaldehyde dehydrogenase / alcohol dehydrogenase: adhE (L0P85_13795), adhE (L0P85_13820).
- 2-Hydroxy-5-methyl-cis,cis-muconate <=> 2-Oxo-5-methyl-cis-muconate (R05389, EC 5.3.2.6). Catalysed by 4-oxalocrotonate tautomerase: L0P85_10115.
- Pyruvate <=> Phosphoenolpyruvate. ATP + Pyruvate + Orthophosphate <=> AMP + Phosphoenolpyruvate + Diphosphate (R00206, EC 2.7.9.1). Catalysed by pyruvate, orthophosphate dikinase: ppdK (L0P85_14435).
- Pyruvate <=> Oxaloacetate. ATP + Pyruvate + HCO3- <=> ADP + Orthophosphate + Oxaloacetate (R00344, EC 6.4.1.1). Catalysed by pyruvate carboxylase: L0P85_18800.
- 2-Oxoglutarate + Acetyl-CoA <=> (R)-2-Hydroxybutane-1,2,4-tricarboxylate. Acetyl-CoA + H2O + 2-Oxoglutarate <=> (R)-2-Hydroxybutane-1,2,4-tricarboxylate + CoA (R00271, EC 2.3.3.14). Catalysed by homocitrate synthase NifV: nifV (L0P85_09935).
- (R)-3-Hydroxybutanoyl-CoA <=> Crotonoyl-CoA. (R)-3-Hydroxybutanoyl-CoA <=> Crotonoyl-CoA + H2O (R03027, EC 4.2.1.55). Catalysed by 3-hydroxybutyryl-CoA dehydratase: L0P85_15475.
- (2S)-Ethylmalonyl-CoA <=> (2R)-Ethylmalonyl-CoA (R09979, EC 5.1.99.1). Catalysed by methylmalonyl-CoA/ethylmalonyl-CoA epimerase: mce.
- L-Glutamate <=> L-threo-3-Methylaspartate. L-threo-3-Methylaspartate <=> L-Glutamate (R00262, EC 5.4.99.1). Catalysed by methylaspartate mutase sigma subunit: glmS (L0P85_10070); methylaspartate mutase epsilon subunit: L0P85_10060.
- L-threo-3-Methylaspartate <=> Mesaconate. L-threo-3-Methylaspartate <=> Mesaconate + Ammonia (R03696, EC 4.3.1.2). Catalysed by methylaspartate ammonia-lyase: L0P85_10055.
- 2,3-Dimethyl-5-phytylquinol <=> gamma-Tocopherol (R07502, EC 5.5.1.24). Catalysed by tocopherol cyclase: L0P85_16420.
- 2-Methyl-6-phytylquinol <=> delta-Tocopherol (R07503, EC 5.5.1.24). Catalysed by tocopherol cyclase: L0P85_16420.
- 6-Geranylgeranyl-2,3-dimethylbenzene-1,4-diol <=> gamma-Tocotrienol. gamma-Tocotrienol <=> 6-Geranylgeranyl-2,3-dimethylbenzene-1,4-diol (R10624, EC 5.5.1.24). Catalysed by tocopherol cyclase: L0P85_16420.
- 6-Geranylgeranyl-2-methylbenzene-1,4-diol <=> delta-Tocotrienol. delta-Tocotrienol <=> 6-Geranylgeranyl-2-methylbenzene-1,4-diol (R10623, EC 5.5.1.24). Catalysed by tocopherol cyclase: L0P85_16420.
- L-2-Aminoadipate <=> 2-Oxoadipate. L-2-Aminoadipate + 2-Oxoglutarate <=> 2-Oxoadipate + L-Glutamate (R01939, EC 2.6.1.39). Catalysed by 2-aminoadipate transaminase: L0P85_18305.
- Glycine <=> L-Serine. 5,10-Methylenetetrahydrofolate + Glycine + H2O <=> Tetrahydrofolate + L-Serine (R00945, EC 2.1.2.1). Catalysed by glycine hydroxymethyltransferase: L0P85_01890.
- alpha-D-Glucose 6-phosphate <=> beta-D-Glucose 6-phosphate (R02739, EC 5.3.1.9). Catalysed by glucose-6-phosphate isomerase: L0P85_00885.
- L-Glutamate <=> L-Glutamyl-tRNA(Glu). tRNA(Glu) + L-Glutamate + ATP <=> L-Glutamyl-tRNA(Glu) + Diphosphate + AMP (R05578, EC 6.1.1.24). Catalysed by nondiscriminating glutamyl-tRNA synthetase: gltX (L0P85_18860).
- Uroporphyrinogen III <=> Coproporphyrinogen III. Uroporphyrinogen III <=> Coproporphyrinogen III + 4 CO2 (R03197, EC 4.1.1.37). Catalysed by uroporphyrinogen decarboxylase: L0P85_11620, L0P85_12025.
- 2-Phosphoglycolate <=> Glycolate. 2-Phosphoglycolate + H2O <=> Glycolate + Orthophosphate (R01334, EC 3.1.3.18). Catalysed by phosphoglycolate phosphatase: L0P85_14315, L0P85_16240.
- Glyoxylate + L-Glutamate <=> 2-Oxoglutarate + Glycine. Glycine + 2-Oxoglutarate <=> Glyoxylate + L-Glutamate (R00372, EC 2.6.1.-). Catalysed by 2-aminoadipate transaminase: L0P85_18305.
- Glyoxylate <=> Glycine. L-Alanine + Glyoxylate <=> Pyruvate + Glycine (R00369, EC 2.6.1.-). Catalysed by 2-aminoadipate transaminase: L0P85_18305.
- Uridine <=> alpha-D-Ribose 1-phosphate. Uridine + Orthophosphate <=> Uracil + alpha-D-Ribose 1-phosphate (R01876, EC 2.4.2.2). Catalysed by pyrimidine-nucleoside phosphorylase: L0P85_05000, L0P85_13050; purine/pyrimidine-nucleoside phosphorylase: L0P85_07760.
- N6-Acetyl-LL-2,6-diaminoheptanedioate <=> LL-2,6-Diaminoheptanedioate. N6-Acetyl-LL-2,6-diaminoheptanedioate + H2O <=> Acetate + LL-2,6-Diaminoheptanedioate (R02733, EC 3.5.1.47). Catalysed by N-acetyldiaminopimelate deacetylase: L0P85_01120.
- D-Xylulose <=> D-Xylulose 5-phosphate. ATP + D-Xylulose <=> ADP + D-Xylulose 5-phosphate (R01639, EC 2.7.1.17). Catalysed by xylulokinase: xylB (L0P85_15165).
- (Z)-But-2-ene-1,2,3-tricarboxylate <=> (2S,3R)-3-Hydroxybutane-1,2,3-tricarboxylate. (2S,3R)-3-Hydroxybutane-1,2,3-tricarboxylate <=> (Z)-But-2-ene-1,2,3-tricarboxylate + H2O (R04425, EC 4.2.1.99). Catalysed by aconitate hydratase A / 2-methylisocitrate dehydratase: L0P85_09930.
- L-Leucine <=> 4-Methyl-2-oxopentanoate. L-Leucine + 2-Oxoglutarate <=> 4-Methyl-2-oxopentanoate + L-Glutamate (R01090, EC 2.6.1.42). Catalysed by branched-chain amino acid aminotransferase: L0P85_14955.
- Oxaloacetate <=> L-Aspartate. L-Aspartate + 2-Oxoglutarate <=> Oxaloacetate + L-Glutamate (R00355, EC 2.6.1.1). Catalysed by aspartate aminotransferase: L0P85_05260, L0P85_12375, L0P85_17930.
- CO2 <=> Formylmethanofuran. Formylmethanofuran + 2 Oxidized ferredoxin + H2O <=> Methanofuran + 2 Reduced ferredoxin + CO2 + 2 H+ (R03015, EC 1.2.7.12). Catalysed by formylmethanofuran dehydrogenase subunit E: L0P85_01780, L0P85_07520.
- 3-Methyl-2-oxobutanoic acid <=> 2-Dehydropantoate. 5,10-Methylenetetrahydrofolate + 3-Methyl-2-oxobutanoic acid + H2O <=> Tetrahydrofolate + 2-Dehydropantoate (R01226, EC 2.1.2.11). Catalysed by 3-methyl-2-oxobutanoate hydroxymethyltransferase: panB (L0P85_08105).
- Acetyl-CoA <=> 5-Methyl-5,6,7,8-tetrahydromethanopterin. Acetyl-CoA + 5,6,7,8-Tetrahydromethanopterin <=> CoA + 5-Methyl-5,6,7,8-tetrahydromethanopterin + CO (R09096). Catalysed by acetyl-CoA decarbonylase/synthase, CODH/ACS complex subunit delta: acsD; acetyl-CoA decarbonylase/synthase, CODH/ACS complex subunit gamma: acsC.
- Thiamin monophosphate <=> Thiamine. Thiamin monophosphate + H2O <=> Thiamine + Orthophosphate (R02135, EC 3.1.3.100). Catalysed by ribosome biogenesis GTPase / thiamine phosphate phosphatase: rsgA (L0P85_13300).
- Thiamine <=> Thiamin diphosphate. ATP + Thiamine <=> AMP + Thiamin diphosphate (R00619, EC 2.7.6.2). Catalysed by thiamine pyrophosphokinase: L0P85_13290.
- UDP-N-acetyl-alpha-D-glucosamine <=> UDP-2-acetamido-2,6-dideoxy-beta-L-arabino-hexos-4-ulose. UDP-N-acetyl-alpha-D-glucosamine <=> UDP-2-acetamido-2,6-dideoxy-beta-L-arabino-hexos-4-ulose + H2O (R09697, EC 4.2.1.115). Catalysed by UDP-N-acetylglucosamine 4,6-dehydratase: pseB (L0P85_15705).
- 7,8-Diaminononanoate <=> Dethiobiotin. ATP + 7,8-Diaminononanoate + CO2 <=> ADP + Orthophosphate + Dethiobiotin (R03182, EC 6.3.3.3). Catalysed by dethiobiotin synthetase: bioD (L0P85_08610).
- Dethiobiotin <=> Biotin. Dethiobiotin + Sulfur donor + 2 S-Adenosyl-L-methionine + 2 e- + 2 H+ <=> Biotin + 2 L-Methionine + 2 5'-Deoxyadenosine (R01078, EC 2.8.1.6). Catalysed by biotin synthase: hydE (L0P85_05885), bioB (L0P85_08605).
- L-Threonine <=> 2-Oxobutanoate. L-Threonine <=> 2-Oxobutanoate + Ammonia (R00996, EC 4.3.1.19). Catalysed by threonine dehydratase: ilvA (L0P85_09395), ilvA (L0P85_16325).
- Ammonia <=> L-Glutamine. ATP + L-Glutamate + Ammonia <=> ADP + Orthophosphate + L-Glutamine (R00253, EC 6.3.1.2). Catalysed by glutamine synthetase: L0P85_06810, L0P85_12355.
- 2,4-Bis(acetamido)-2,4,6-trideoxy-beta-L-altropyranose <=> Pseudaminic acid. 2,4-Bis(acetamido)-2,4,6-trideoxy-beta-L-altropyranose + Phosphoenolpyruvate + H2O <=> Pseudaminic acid + Orthophosphate (R09841, EC 2.5.1.97). Catalysed by pseudaminic acid synthase: pseI (L0P85_15665).
